One subsystem of GCA_001077535.2 (dienerlab/2026_strain_course), a genome-scale metabolic model of an organism or community that the file does not name: 8 reactions and 4 genes.

reaction | equation | compartment | EC | gene rule | PMID
UDPglucose 4-epimerase | UDP-glucose ⇌ UDP-galactose | cytosol | 5.1.3.2 | CP011968_1_2675 | -
UDP-N-acetyl-D-glucosamine 4-epimerase | UDP-N-acetylglucosamine ⇌ UDP-N-acetyl-D-galactosamine | cytosol | 5.1.3.7 | CP011968_1_2675 | -
alpha-D-Glucose 1-phosphate 1,6-phosphomutase | Glucose-1-phosphate ⇌ D-glucose-6-phosphate | cytosol | 5.4.2.2 | CP011968_1_1515 or CP011968_1_2741 | -
D-Ribose 1,5-phosphomutase | Ribose 1-phosphate ⇌ ribose-5-phosphate | cytosol | 5.4.2.7 | CP011968_1_1170 or CP011968_1_1515 or CP011968_1_2741 | -
dTDPglucose 4-epimerase | dTDPglucose ⇌ dTDP-galactose | cytosol | 5.1.3.2 | CP011968_1_2675 | -
alpha-D-Hexose 1-phosphate 1,6-phosphomutase | alpha-D-Hexose 1-phosphate ⇌ alpha-D-Hexose 6-phosphate | cytosol | 5.4.2.2 | CP011968_1_1515 or CP011968_1_2741 | -
alpha-D-glucose 1,6-phosphomutase | Glucose-1-phosphate ⇌ beta-D-Glucose 6-phosphate | cytosol | 5.4.2.2 | CP011968_1_1515 or CP011968_1_2741 | -
D-Ribose 1,5-phosphomutase | Ribose 1-phosphate ⇌ alpha-D-Ribose 5-phosphate | cytosol | 5.4.2.7 | CP011968_1_1170 or CP011968_1_1515 or CP011968_1_2741 | -

Genes: CP011968_1_2675, CP011968_1_1515, CP011968_1_2741, CP011968_1_1170

Subsystem: D-galactose degradation I (Leloir pathway)